Pathway: Taurine and hypotaurine metabolism - Prosthecochloris sp. SCSIO W1101
KEGG pathway prow00430
Organism: Prosthecochloris sp. SCSIO W1101 (Prokaryotes > Bacteria > Chlorobiota > Prosthecochloris)
Projected from a reference pathway through KEGG orthologs, so not all of it need apply to this organism.
Class: Metabolism > Metabolism of other amino acids

Reactions
- Acetyl phosphate <=> Acetate. ATP + Acetate <=> ADP + Acetyl phosphate (R00315, EC 2.7.2.1). Catalysed by acetate kinase: OO006_03865.
- L-Alanine <=> Pyruvate. L-Alanine + NAD+ + H2O <=> Pyruvate + Ammonia + NADH + H+ (R00396, EC 1.4.1.1). Catalysed by alanine dehydrogenase: OO006_04130.
